L-lysine biosynthesis III in an organism or community that the file does not name
Subsystem of 2_gapfilling_blastp (AuReMe/MeneVal), a genome-scale metabolic model of an organism or community that the file does not name. It holds 6 reactions and 10 genes.

reaction | equation | compartment | EC | gene rule | PMID
Aspartate-semialdehyde dehydrogenase | NADP+ + L-aspartate 4-semialdehyde + phosphate <=> L-aspartyl-4-phosphate + NADPH + H+ | cytosol | - | (c2864) or (c4220) | -
Lysine-sensitive aspartokinase III | L-aspartate + ATP => L-aspartyl-4-phosphate + ADP | cytosol | - | (c4990) or (c0003) or (c4893) or (c2986) | -
Diaminopimelate decarboxylase | meso-diaminopimelate + H+ => L-lysine + CO2 | cytosol | - | c3435 | -
Dihydrodipicolinate synthase | pyruvate + L-aspartate 4-semialdehyde => (2S,4S)-4-hydroxy-2,3,4,5-tetrahydrodipicolinate + H2O + H+ | cytosol | - | (c0761) or (c3006) | -
Dihydrodipicolinate reductase | (2S,4S)-4-hydroxy-2,3,4,5-tetrahydrodipicolinate + NAD(P)H + H+ => (S)-2,3,4,5-tetrahydrodipicolinate + NAD(P)+ + H2O | cytosol | - | c0037 | -
rxn03012 | H+ + (S)-2,3,4,5-tetrahydrodipicolinate + H2O <=> L-α-amino-ε-keto-pimelate | cytosol | - | - | -